AGORA2 Escherichia coli P0298942 7: Lipopolysaccharide biosynthesis
Organism: Escherichia coli P0298942 7
30 reactions and 23 genes.

1. 3-deoxy-D-manno-octulosonic-acid 8-phosphate synthease, reversible (KDOPSr), EC 2.5.1.55
   D-Arabinose 5-phosphate + Water + Phosphoenolpyruvate <=> 3-Deoxy-D-manno-octulosonate 8-phosphate + hydrogenphosphate  (cytosol)
   Genes: ECP02989427_RS06775

2. 3-deoxy-manno-octulosonate-8-phosphatase (KDOPP), EC 3.1.3.45
   Water + 3-Deoxy-D-manno-octulosonate 8-phosphate => 3-Deoxy-D-manno-2-octulosonate + hydrogenphosphate  (cytosol)
   Genes: ECP02989427_RS17470

3. 3-deoxy-manno-octulosonate cytidylyltransferase (KDOCT2), EC 2.7.7.38
   CTP + 3-Deoxy-D-manno-2-octulosonate => CMP-3-deoxy-D-manno-octulosonate + Diphosphate  (cytosol)
   Genes: ECP02989427_RS05110 or ECP02989427_RS24970

4. 3-deoxy-D-manno-octulosonic acid transferase (CDOSKT), EC 2.4.99.13
   CMP-3-deoxy-D-manno-octulosonate + KDO-lipid IV(A) <=> CMP + proton + KDO(2)-lipid IV(A)  (cytosol)

5. Endotoxin Synthesis (lauroyl transferase) (EDTXS1), EC 2.3.1.-
   Dodecanoyl-ACP (n-C12:0ACP) + KDO(2)-lipid IV(A) => acyl carrier protein + KDO(2)-lipid IV(A) with laurate  (cytosol)
   Genes: ECP02989427_RS05805 or ECP02989427_RS12460 or ECP02989427_RS23095 or ECP02989427_RS10065

6. Endotoxin Synthesis (myristoyl transferase) (EDTXS2), EC 2.3.1.-
   KDO(2)-lipid IV(A) with laurate + Myristoyl-ACP (n-C14:0ACP) => acyl carrier protein + KDO(2)-lipid (A)  (cytosol)

7. heptosyltransferase I (LPS core synthesis) (HEPT1), EC 2.4.1.-
   ADP-L-glycero-D-manno-heptose + KDO(2)-lipid (A) => ADP + proton + heptosyl-kdo2-lipidA  (cytosol)
   Genes: ECP02989427_RS19415

8. heptosyltransferase II (LPS core synthesis) (HEPT2), EC 2.4.1.-
   ADP-L-glycero-D-manno-heptose + heptosyl-kdo2-lipidA => ADP + proton + heptosyl-heptosyl-kdo2-lipidA  (cytosol)
   Genes: ECP02989427_RS19410

9. LPS heptose kinase I (LPS core synthesis) (HEPK1), EC 2.7.1.166
   ATP + heptosyl-heptosyl-kdo2-lipidA => ADP + proton + phospho-heptosyl-heptosyl-kdo2-lipidA  (cytosol)
   Genes: ECP02989427_RS19450

10. heptosyltransferase III (LPS core synthesis) (HEPT3), EC 2.4.1.-
   ADP-L-glycero-D-manno-heptose + phospho-heptosyl-heptosyl-kdo2-lipidA => ADP + proton + heptosyl-phospho-heptosyl-heptosyl-kdo2-lipidA  (cytosol)
   Genes: ECP02989427_RS19460

11. LPS heptose kinase II (LPS core synthesis) (HEPK2), EC 2.7.1.167
   ATP + heptosyl-phospho-heptosyl-heptosyl-kdo2-lipidA => ADP + proton + phospho-heptosyl-phospho-heptosyl-heptosyl-kdo2-lipidA  (cytosol)
   Genes: ECP02989427_RS19435

12. 3-deoxy-D-manno-octulosonic acid transferase III (LPS core biosynthesis) (MOAT3C), EC 2.4.99.12
   CMP-3-deoxy-D-manno-octulosonate + phospho-heptosyl-phospho-heptosyl-heptosyl-kdo2-lipidA => CMP + proton + kdo-phospho-heptosyl-phospho-heptosyl-heptosyl-kdo2-lipidA  (cytosol)

13. rhamnosyltransferase I (LPS core biosynthesis) (RHAT1), EC 2.4.1.-
   dTDP-L-rhamnose + kdo-phospho-heptosyl-phospho-heptosyl-heptosyl-kdo2-lipidA => dTDP + proton + inner core oligosaccharide lipid A (E coli)  (cytosol)

14. glucosyltransferase I (LPS core synthesis) (GLCTR1), EC 2.4.1.-
   inner core oligosaccharide lipid A (E coli) + UDPglucose => glucosyl-inner core oligosaccharide lipid A + proton + UDP  (cytosol)
   Genes: ECP02989427_RS19455

15. galactosyltransferase I (LPS core synthesis) (GALT1), EC 2.4.1.-
   glucosyl-inner core oligosaccharide lipid A + UDPglucose => galactosyl-glucosyl-inner core oligosaccharide lipid A + proton + UDP  (cytosol)

16. glucosyltransferase II (LPS core synthesis) (GLCTR2), EC 2.4.1.-
   galactosyl-glucosyl-inner core oligosaccharide lipid A + UDPglucose => glucosyl-galactosyl-glucosyl-inner core oligosaccharide lipid A + proton + UDP  (cytosol)

17. glucosyltransferase III (LPS core synthesis) (GLCTR3), EC 2.4.1.-
   glucosyl-galactosyl-glucosyl-inner core oligosaccharide lipid A + UDPglucose => glucosyl-glucosyl-galactosyl-glucosyl-inner core oligosaccharide lipid A + proton + UDP  (cytosol)
   Genes: ECP02989427_RS19430

18. heptosyltransferase IV (LPS core synthesis) (HEPT4), EC 2.4.1.56
   ADP-L-glycero-D-manno-heptose + glucosyl-glucosyl-galactosyl-glucosyl-inner core oligosaccharide lipid A => ADP + core oligosaccharide lipid A + proton  (cytosol)

19. 3-deoxy-D-manno-octulosonic acid transferase (MOAT), EC 2.4.99.12
   CMP-3-deoxy-D-manno-octulosonate + 2,3,23-Tetrakis(beta-hydroxymyristoyl)-D-glucosaminyl-1,6-beta-D-glucosamine 1,4-bisphosphate => CMP + proton + KDO-lipid IV(A)  (cytosol)

20. sedoheptulose 7-phosphate isomerase (reversible) (S7PIr), EC 5.3.1.-
   Sedoheptulose 7-phosphate <=> D-Glycero-D-manno-heptose 7-phosphate  (cytosol)

21. D-glycero-D-manno-heptose 7-phosphate kinase (GMHEPK), EC 2.7.1.167, 2.7.7.70
   ATP + D-Glycero-D-manno-heptose 7-phosphate => ADP + D-Glycero-D-manno-heptose 1,7-bisphosphate + proton  (cytosol)

22. D-glycero-D-manno-heptose 1,7-bisphosphate phosphatase (GMHEPPA), EC 3.1.3.82, 3.1.3.83
   D-Glycero-D-manno-heptose 1,7-bisphosphate + Water => D-Glycero-D-manno-heptose 1-phosphate + hydrogenphosphate  (cytosol)
   Genes: ECP02989427_RS00955

23. D-glycero-D-manno-hepose 1-phosphate adenyltransferase (GMHEPAT), EC 2.7.1.167, 2.7.7.70
   ATP + D-Glycero-D-manno-heptose 1-phosphate + proton => ADP-D-glycero-D-manno-heptose + Diphosphate  (cytosol)

24. ADP-D-glycero-D-manno-heptose epimerase (AGMHE), EC 5.1.3.20
   ADP-D-glycero-D-manno-heptose => ADP-L-glycero-D-manno-heptose  (cytosol)
   Genes: ECP02989427_RS19405

25. dTDP-4-dehydrorhamnose reductase, reversible (TDPDRRr), EC 1.1.1.133
   dTDP-4-dehydro-6-deoxy-L-mannose(2-) + proton + Nicotinamide adenine dinucleotide phosphate - reduced <=> dTDP-L-rhamnose + Nicotinamide adenine dinucleotide phosphate  (cytosol)
   Genes: ECP02989427_RS11080

26. UDP-3-O-acetylglucosamine deacetylase (UHGADA), EC 3.5.1.108
   Water + UDP-3-O-(3-hydroxytetradecanoyl)-N-acetylglucosamine => Acetate + UDP-3-O-(3-hydroxytetradecanoyl)-D-glucosamine  (cytosol)
   Genes: ECP02989427_RS00410

27. UDP-3-O-(3-hydroxymyristoyl)glucosamine acyltransferase (U23GAAT), EC 2.3.1.191
   (R)-3-Hydroxytetradecanoyl-[acyl-carrier protein] + UDP-3-O-(3-hydroxytetradecanoyl)-D-glucosamine => acyl carrier protein + proton + UDP-2,3-bis(3-hydroxytetradecanoyl)glucosamine  (cytosol)
   Genes: ECP02989427_RS00845

28. Lipid A disaccaride synthase (LPADSS), EC 2.4.1.182
   2,3-Bis(3-hydroxytetradecanoyl)-beta-D-glucosaminyl 1-phosphate + UDP-2,3-bis(3-hydroxytetradecanoyl)glucosamine => proton + Lipid A Disaccharide + UDP  (cytosol)
   Genes: ECP02989427_RS00860

29. Tetraacyldisaccharide 4kinase (TDSK), EC 2.7.1.130
   ATP + Lipid A Disaccharide => ADP + proton + 2,3,23-Tetrakis(beta-hydroxymyristoyl)-D-glucosaminyl-1,6-beta-D-glucosamine 1,4-bisphosphate  (cytosol)
   Genes: ECP02989427_RS05095

30. UDP-sugar hydrolase (USHD), EC 3.6.1.45
   Water + UDP-2,3-bis(3-hydroxytetradecanoyl)glucosamine => 2 proton + 2,3-Bis(3-hydroxytetradecanoyl)-beta-D-glucosaminyl 1-phosphate + UMP  (cytosol)
   Genes: ECP02989427_RS02655

Genes: ECP02989427_RS19405, ECP02989427_RS05805, ECP02989427_RS12460, ECP02989427_RS23095, ECP02989427_RS10065, ECP02989427_RS19455, ECP02989427_RS19430, ECP02989427_RS00955, ECP02989427_RS19450, ECP02989427_RS19435, ECP02989427_RS19415, ECP02989427_RS19410, ECP02989427_RS19460, ECP02989427_RS05110, ECP02989427_RS24970, ECP02989427_RS17470, ECP02989427_RS06775, ECP02989427_RS00860, ECP02989427_RS11080, ECP02989427_RS05095, ECP02989427_RS00845, ECP02989427_RS00410, ECP02989427_RS02655